KBase model GCF_000243155.2: genome-scale metabolic model of Desulfitobacterium dehalogenans ATCC 51507

The model has 1156 reactions, 1085 metabolites and 849 genes. Metabolites by compartment: cytosol 994, extracellular space 91.
The model file names no subsystems; reactions are grouped by the subsystem or pathway that their identifiers have in BiGG, VMH, KEGG or MetaCyc, so a group may be only a fragment of its pathway.

Subsystems (reactions, genes):
- Reactions with no subsystem: 254, 201
- Glycerophospholipid metabolism: 101, 11
- Exchange and demand reactions: 93, 0
- Transport: 65, 52
- Purine metabolism: 52, 35
- Pyrimidine metabolism: 44, 34
- Porphyrin and chlorophyll metabolism: 34, 25
- Glycine, serine and threonine metabolism: 21, 27
- Transport, Inner Membrane: 21, 39
- Cysteine and methionine metabolism: 20, 31
- Fatty acid biosynthesis: 20, 16
- Arginine and proline metabolism: 19, 15
- Phenylalanine, tyrosine and tryptophan biosynthesis: 19, 21
- Fatty acid elongation: 17, 12
- Glycolysis / Gluconeogenesis: 16, 24
- Oxidative Phosphorylation: 15, 85
- Ubiquinone and other terpenoid-quinone biosynthesis: 15, 12
- Glyoxylate and dicarboxylate metabolism: 14, 36
- Folate biosynthesis: 13, 9
- Alanine, aspartate and glutamate metabolism: 13, 20
- Terpenoid backbone biosynthesis: 12, 10
- Nicotinate and nicotinamide metabolism: 12, 10
- Pantothenate and CoA biosynthesis: 11, 10
- Histidine metabolism: 11, 14
- Amino sugar and nucleotide sugar metabolism: 11, 13
- Lysine biosynthesis: 11, 8
- Riboflavin metabolism: 9, 5
- One carbon pool by folate: 8, 8
- Inorganic Ion Transport and Metabolism: 8, 17
- Valine, leucine and isoleucine biosynthesis: 8, 7
- Valine, leucine and isoleucine degradation: 8, 12
- Pentose phosphate pathway: 8, 8
- Peptidoglycan biosynthesis: 7, 4
- Vitamin B6 metabolism: 7, 8
- Thiamine metabolism: 7, 5
- Streptomycin biosynthesis: 6, 6
- Pyruvate metabolism: 6, 11
- Lysine degradation: 5, 9
- Citrate cycle (TCA cycle): 5, 6
- Nitrogen metabolism: 5, 8
- Starch and sucrose metabolism: 5, 4
- Propanoate metabolism: 5, 5
- Benzoate degradation: 4, 7
- Phenylalanine metabolism: 4, 9
- Tyrosine metabolism: 4, 3
- Transport, extracellular: 4, 7
- Cofactor and Prosthetic Group Biosynthesis: 4, 7
- beta-Alanine metabolism: 4, 7
- Alternate Carbon Metabolism: 4, 5
- Methane metabolism: 3, 4
- Fatty Acid Degradation: 3, 12
- Sulfur metabolism: 3, 2
- D-Alanine metabolism: 3, 3
- D-Glutamine and D-glutamate metabolism: 3, 3
- Glycerolipid metabolism: 3, 7
- Cysteine Metabolism: 2, 3
- Transport, Vacuolar: 2, 1
- Carbon fixation in photosynthetic organisms: 2, 3
- Pentose and glucuronate interconversions: 2, 4
- Galactose metabolism: 2, 4
- superpathway of chorismate metabolism: 2, 1
- Citric Acid Cycle: 2, 9
- Tryptophan metabolism: 2, 3
- Fructose and mannose metabolism: 2, 2
- Glutathione metabolism: 2, 4
- adenosylcobalamin biosynthesis II (aerobic): 2, 1
- Butanoate metabolism: 2, 6
- aerobic respiration I (cytochrome c): 2, 11
- long-chain fatty acid activation: 2, 5
- Valine, leucine, and isoleucine metabolism: 2, 3
- Lipopolysaccharide Biosynthesis / Recycling: 2, 2
- Fatty acid synthesis: 2, 0
- (aminomethyl)phosphonate degradation: 1, 1
- Taurine and hypotaurine metabolism: 1, 1
- Purine and Pyrimidine Biosynthesis: 1, 2
- poly(ribitol phosphate) wall teichoic acid biosynthesis I (B. subtilis): 1, 1
- Cyanoamino acid metabolism: 1, 1
- Teichoic acid biosynthesis: 1, 3
- superpathway of phospholipid biosynthesis I (bacteria): 1, 2
- Peptidoglycan Metabolism: 1, 1
- Aminobenzoate degradation: 1, 1
- Lipoic acid metabolism: 1, 1
- superoxide radicals degradation: 1, 1
- Oxidoreduction of electron transfer metabolites: 1, 11
- rubber biosynthesis: 1, 1
- formaldehyde oxidation II (glutathione-dependent): 1, 1
- molybdenum cofactor biosynthesis: 1, 1
- ATP biosynthesis: 1, 6
- ophiobolin F biosynthesis: 1, 3
- enterobacterial common antigen biosynthesis: 1, 2
- Quinone Biosynthesis: 1, 3
- Selenocompound metabolism: 1, 2
- Methionine and cysteine metabolism: 1, 1
- Carbon fixation pathways in prokaryotes: 1, 9
- Channel-type facilitator: 1, 3
- Styrene degradation: 1, 1
- Nucleotide Metabolism: 1, 1
- superpathway of histidine, purine, and pyrimidine biosynthesis: 1, 2
- Transport, Outer Membrane Porin: 1, 1
- sedoheptulose bisphosphate bypass: 1, 2
- Fatty acid activation: 1, 5
- L-lysine biosynthesis I: 1, 0
- Toluene degradation: 1, 0
- 1,3-propanediol biosynthesis (engineered): 1, 0
- L-leucine degradation I: 1, 0
- Fatty Acid Metabolism: 1, 0
- superpathway of cytosolic glycolysis (plants), pyruvate dehydrogenase and TCA cycle: 1, 0

Biomass reaction GramPositiveBiomass auto biomass: 41.2914 ATP + 0.00793966 NAD + 0.00793966 NADP + 0.00793966 CoA + 0.00793966 FAD + 0.00793966 Pyridoxal phosphate + 0.00793966 S-Adenosyl-L-methionine + 0.261005 L-Glutamate + 0.00793966 Heme + 0.00793966 Mn2+ + 0.409331 Glycine + 0.00793966 Zn2+ + 0.267561 L-Alanine + 0.0424026 GTP + 0.323695 L-Lysine + 0.148326 L-Aspartate + 0.00793966 GSH + 0.00793966 Sulfate + 0.193398 L-Arginine + 0.0261242 CTP + 0.261005 L-Glutamine + 0.216753 L-Serine + 0.00793966 TPP + 0.00793966 Cu2+ + 0.113498 L-Methionine + 0.0282247 UTP + 0.00793966 Ca2+ + 0.0544956 L-Tryptophan + 0.176189 L-Phenylalanine + 41.257 H+ + 0.11104 L-Tyrosine + 0.056954 L-Cysteine + 0.00793966 Tetrahydrofolate + 0.00793966 Cl- + 0.34746 L-Leucine + 0.0147811 dATP + 0.00793966 Putrescine + 0.0819482 L-Histidine + 0.161028 L-Proline + 0.148326 L-Asparagine + 0.00793966 Co2+ + 0.307716 L-Valine + 0.186842 L-Threonine + 0.00793966 Calomide + 0.00793966 10-Formyltetrahydrofolate + 0.00793966 K+ + 0.00793966 Riboflavin + 0.0120936 dGTP + 0.00793966 Mg + 0.00793966 Spermidine + 0.270429 L-Isoleucine + 0.00793966 5-Methyltetrahydrofolate + 0.0120936 dCTP + 0.0147811 TTP + 0.00793966 Siroheme + 0.00180606 Bactoprenyl diphosphate + 0.00793966 Fe2+ + 0.00793966 fe3 + 0.00180606 tcam + 0.00793966 ACP + 0.00793966 2-Demethylmenaquinone 8 + 0.00793966 Menaquinone 8 + 0.00858713 phosphatidylethanolamine dioctadecanoyl + 0.00858713 Phosphatidylglycerol dioctadecanoyl + 0.00793966 Ubiquinone-8 + 0.00180606 Peptidoglycan polymer (n subunits) + 0.00180606 glycerol teichoic acid (n=45), linked, unsubstituted + 0.00180606 glycerol teichoic acid (n=45), linked, D-ala substituted + 0.00180606 glycerol teichoic acid (n=45), linked, glucose substituted + 0.00858713 Diisoheptadecanoylphosphatidylethanolamine + 0.00858713 Dianteisoheptadecanoylphosphatidylethanolamine + 0.00858713 Diisoheptadecanoylphosphatidylglycerol + 0.00858713 Dianteisoheptadecanoylphosphatidylglycerol + 0.00180606 Stearoyllipoteichoic acid (n=24), linked, unsubstituted + 0.00180606 Isoheptadecanoyllipoteichoic acid (n=24), linked, unsubstituted + 0.00180606 Anteisoheptadecanoyllipoteichoic acid (n=24), linked, unsubstituted + 0.00180606 Stearoyllipoteichoic acid (n=24), linked, glucose substituted + 0.00180606 Isoheptadecanoyllipoteichoic acid (n=24), linked, glucose substituted + 0.00180606 Anteisoheptadecanoyllipoteichoic acid (n=24), linked, glucose substituted + 0.00180606 Stearoyllipoteichoic acid (n=24), linked, N-acetyl-D-glucosamine + 0.00180606 Isoheptadecanoyllipoteichoic acid (n=24), linked, N-acetyl-D-glucosamine + 0.00180606 Anteisoheptadecanoyllipoteichoic acid (n=24), linked, N-acetyl-D-glucosamine + 0.00180606 Stearoyllipoteichoic acid (n=24), linked, D-alanine substituted + 0.00180606 Isoheptadecanoyllipoteichoic acid (n=24), linked, D-alanine substituted + 0.00180606 Anteisoheptadecanoyllipoteichoic acid (n=24), linked, D-alanine substituted + 0.00858713 Stearoylcardiolipin (B. subtilis) + 0.00858713 Isoheptadecanoylcardiolipin (B. subtilis) + 0.00858713 Anteisoheptadecanoylcardiolipin (B. subtilis) + Protein biosynthesis + DNA replication + RNA transcription => 45.354 H2O + 41.257 ADP + 41.2491 Phosphate + 0.184896 PPi + 0.00793966 Dimethylbenzimidazole + 0.00793966 Cobinamide + Biomass + 0.00793966 apo-ACP + 0.00722423 Peptidoglycan polymer (n-1 subunits)